One subsystem of Model Exported from COBRA Toolbox (emilpaulitz/PCM), a genome-scale metabolic model of an organism or community that the file does not name: 11 reactions and 6 genes.

- H2O, water + O-Phosphoserine + 4.28153 prot_G00334 -> Orthophosphate + Serine in the chloroplast. O-phospho-L-serine phosphohydrolase (EC 3.1.3.3), encoded by ATws_4_1G27380. Rhea 21208, 21209; KEGG R00582; MetaNetX MNXR162386.
- 3-Phosphoglycerate + NAD+ + 0.103971 prot_G00149 -> NADH + H+, proton + 3-Phosphohydroxypyruvate in the chloroplast. 3-Phospho-D-glycerate:NAD+ 2-oxidoreductase (EC 1.1.1.95), encoded by ATws_4_1G26530. Rhea 12641, 12642; KEGG R01513; MetaNetX MNXR102527.
- NADH + H+, proton + 3-Phosphohydroxypyruvate + 0.00622726 prot_G00149 -> 3-Phosphoglycerate + NAD+ in the chloroplast. 3-Phospho-D-glycerate:NAD+ 2-oxidoreductase (reversible) (EC 1.1.1.95), encoded by ATws_4_1G26530. Rhea 12641, 12642; KEGG R01513; MetaNetX MNXR102527.
- 3-Phosphoglycerate + NAD+ + 0.0970338 prot_G00759 -> NADH + H+, proton + 3-Phosphohydroxypyruvate in the chloroplast. 3-Phospho-D-glycerate:NAD+ 2-oxidoreductase (EC 1.1.1.95), encoded by ATws_4_3G28620. Rhea 12641, 12642; KEGG R01513; MetaNetX MNXR102527.
- NADH + H+, proton + 3-Phosphohydroxypyruvate + 0.00581177 prot_G00759 -> 3-Phosphoglycerate + NAD+ in the chloroplast. 3-Phospho-D-glycerate:NAD+ 2-oxidoreductase (reversible) (EC 1.1.1.95), encoded by ATws_4_3G28620. Rhea 12641, 12642; KEGG R01513; MetaNetX MNXR102527.
- 3-Phosphoglycerate + NAD+ + 0.0987901 prot_G01004 -> NADH + H+, proton + 3-Phosphohydroxypyruvate in the chloroplast. 3-Phospho-D-glycerate:NAD+ 2-oxidoreductase (EC 1.1.1.95), encoded by ATws_4_4G41490. Rhea 12641, 12642; KEGG R01513; MetaNetX MNXR102527.
- NADH + H+, proton + 3-Phosphohydroxypyruvate + 0.00591697 prot_G01004 -> 3-Phosphoglycerate + NAD+ in the chloroplast. 3-Phospho-D-glycerate:NAD+ 2-oxidoreductase (reversible) (EC 1.1.1.95), encoded by ATws_4_4G41490. Rhea 12641, 12642; KEGG R01513; MetaNetX MNXR102527.
- Glutamate + 3-Phosphohydroxypyruvate + 0.747607 prot_G00492 -> alpha-Ketoglutarate, 2-Oxoglutarate + O-Phosphoserine in the chloroplast. 3-Phosphoserine:2-oxoglutarate aminotransferase (reversible) (EC 2.6.1.52), encoded by ATws_4_2G17690. Rhea 14329, 14330; KEGG R04173; MetaNetX MNXR162393.
- alpha-Ketoglutarate, 2-Oxoglutarate + O-Phosphoserine + 0.747607 prot_G00492 -> Glutamate + 3-Phosphohydroxypyruvate in the chloroplast. 3-Phosphoserine:2-oxoglutarate aminotransferase (EC 2.6.1.52), encoded by ATws_4_2G17690. Rhea 14329, 14330; KEGG R04173; MetaNetX MNXR162393.
- Glutamate + 3-Phosphohydroxypyruvate + 0.757377 prot_G01026 -> alpha-Ketoglutarate, 2-Oxoglutarate + O-Phosphoserine in the chloroplast. 3-Phosphoserine:2-oxoglutarate aminotransferase (reversible) (EC 2.6.1.52), encoded by ATws_4_4G42880. Rhea 14329, 14330; KEGG R04173; MetaNetX MNXR162393.
- alpha-Ketoglutarate, 2-Oxoglutarate + O-Phosphoserine + 0.757377 prot_G01026 -> Glutamate + 3-Phosphohydroxypyruvate in the chloroplast. 3-Phosphoserine:2-oxoglutarate aminotransferase (EC 2.6.1.52), encoded by ATws_4_4G42880. Rhea 14329, 14330; KEGG R04173; MetaNetX MNXR162393.

Genes: ATws_4_1G27380, ATws_4_1G26530, ATws_4_3G28620, ATws_4_4G41490, ATws_4_2G17690, ATws_4_4G42880

Subsystem: MetaCyc:L-serine biosynthesis I